One subsystem of 230 (emmaatlls/git_repository_emma), a genome-scale metabolic model of an organism or community that the file does not name: 7 reactions and 12 genes.
The model file names no subsystems; reactions are grouped by the subsystem or pathway that their identifiers have in BiGG, VMH, KEGG or MetaCyc, so a group may be only a fragment of its pathway.

1. Glutaminase, EC 1.4.1.13, 1.4.7.1, 3.5.1.2, 3.5.1.38, 4.3.3.6, 6.3.4.2, 6.3.5.2, 6.3.5.4, 6.3.5.5
   L-Glutamine + H2O => L-Glutamate + Ammonium  (periplasm)
   Genes: OLAFBI_01789 or OLAFBI_03314

2. Glutamine synthetase, EC 6.3.1.2
   ATP + L-Glutamate + Ammonium => ADP + L-Glutamine + H+ + Phosphate  (cytosol)
   Genes: OLAFBI_04501

3. Glutaminase, EC 1.4.1.13, 1.4.7.1, 3.5.1.2, 3.5.1.38, 4.3.3.6, 6.3.4.2, 6.3.5.2, 6.3.5.4, 6.3.5.5
   L-Glutamine + H2O => L-Glutamate + Ammonium  (cytosol)
   Genes: OLAFBI_02195 or OLAFBI_02461 or OLAFBI_04525

4. Glutamate dehydrogenase  NAD, EC 1.4.1.2, 1.4.1.3, 1.4.1.4
   L-Glutamate + H2O + Nicotinamide adenine dinucleotide <=> 2-Oxoglutarate + H+ + Nicotinamide adenine dinucleotide - reduced + Ammonium  (cytosol)
   Genes: OLAFBI_01254 or OLAFBI_02770

5. Glutamate dehydrogenase (NADP), EC 1.4.1.13, 1.4.1.3, 1.4.1.4
   L-Glutamate + H2O + Nicotinamide adenine dinucleotide phosphate <=> 2-Oxoglutarate + H+ + Nicotinamide adenine dinucleotide phosphate - reduced + Ammonium  (cytosol)
   Genes: OLAFBI_01254 or OLAFBI_02547 or OLAFBI_02770

6. Glutamate synthase  NADH2, EC 1.4.1.14
   2-Oxoglutarate + L-Glutamine + H+ + Nicotinamide adenine dinucleotide - reduced => 2 L-Glutamate + Nicotinamide adenine dinucleotide  (cytosol)
   Genes: OLAFBI_04435 or (OLAFBI_04323 and OLAFBI_04324)

7. Glutamate synthase (NADPH), EC 1.4.1.13
   2-Oxoglutarate + L-Glutamine + H+ + Nicotinamide adenine dinucleotide phosphate - reduced => 2 L-Glutamate + Nicotinamide adenine dinucleotide phosphate  (cytosol)
   Genes: OLAFBI_04324 or OLAFBI_04435 or (OLAFBI_04323 and OLAFBI_04324)

Subsystem: Glutamate metabolism